GCA_900637515.1 (dienerlab/2026_strain_course): resorcinol degradation
Organism: an organism or community that the file does not name
3 reactions and 1 gene.

1. 3-oxoadipate:NAD+ oxidoreductase (rxn02141_c0), EC 1.3.1.32
   H+ + NADH + Maleylacetate -> NAD + 3-Oxoadipate  (cytosol)
   Genes: LR134375_1_1434

2. 3-oxoadipate:NADP+ oxidoreductase (rxn02142_c0), EC 1.3.1.32
   H+ + NADPH + Maleylacetate -> NADP + 3-Oxoadipate  (cytosol)
   Genes: LR134375_1_1434

3. maleylacetate reductase (rxn16086_c0), EC 1.3.1.32
   H+ + NADH + 5-Methylmaleylacetate -> NAD + 2-Methyl-3-oxoadipate  (cytosol)
   Genes: LR134375_1_1434